One subsystem of SRR9220176.asm1 (Gibbons-Lab/2021_microbiome_course_data), a genome-scale metabolic model of an organism or community that the file does not name: 3 reactions and 4 genes.
The model file names no subsystems; reactions are grouped by the subsystem or pathway that their identifiers have in BiGG, VMH, KEGG or MetaCyc, so a group may be only a fragment of its pathway.

- Formaldehyde + H2O + NAD+ -> Formate + 2 H+ + NADH in the cytosol. Aldehyde dehydrogenase  formaldehyde  NAD (EC 1.2.1.46), encoded by k141_104_6 or k141_14_6.
- Carboxymycobactin T (R=8 carbon, final carbon is carboxyl group) [cytosol] + Iron (Fe3+) [extracellular space] -> Iron(III) chelated carboxymycobactin T (R=8 carbon, final carbon is carboxyl group) [cytosol]. CMCBTFL, encoded by k141_339_15 and k141_339_16.
- Iron(III) chelated carboxymycobactin T (R=8 carbon, final carbon is carboxyl group) -> Carboxymycobactin T (R=8 carbon, final carbon is carboxyl group) + Iron (Fe3+) + H+ in the cytosol. CMCBTFU, encoded by k141_339_15 and k141_339_16.

Genes: k141_104_6, k141_14_6, k141_339_15, k141_339_16

Subsystem: Redox Metabolism